Path2Models BMID000000142434: Glucosinolate biosynthesis
Organism: Propionibacterium acnes HL096PA1
3 reactions and 1 gene.
The model assigns no subsystems; reactions are grouped by the KEGG pathway of their KEGG reaction, so a group may be only a fragment of its pathway. Arrows are two-way because the pipeline did not curate directions.

1. L-Valine:2-oxoglutarate aminotransferase (MNXR32586_i), EC 2.6.1.42, 2.6.1.6
   3-methyl-2-oxobutanoate + L-glutamate ⇌ L-valine zwitterion + 2-oxoglutarate  (intracellular)
   Genes: PAGK_0812

2. L-Isoleucine:2-oxoglutarate aminotransferase (MNXR31743_i), EC 2.6.1.42, 2.6.1.67
   2-oxoglutarate + L-isoleucine zwitterion ⇌ (S)-3-methyl-2-oxovalerate + L-glutamate  (intracellular)
   Genes: PAGK_0812

3. L-Leucine:2-oxoglutarate aminotransferase (MNXR31792_i), EC 2.6.1.42, 2.6.1.6, 2.6.1.67
   4-methyl-2-oxopentanoate + L-glutamate ⇌ L-leucine zwitterion + 2-oxoglutarate  (intracellular)
   Genes: PAGK_0812